One subsystem of AGORA2 Enterococcus faecium E1634, a genome-scale metabolic model of Enterococcus faecium E1634, version 2.01: 4 reactions and 4 genes.

1. Adenine Phosphoribosyltransferase, EC 2.4.2.7, 2.4.2.8
   Adenine + 5-Phospho-alpha-D-ribose 1-diphosphate => AMP + Diphosphate  (cytosol)
   Genes: OIW_RS08430
   Rhea 16612; KEGG R00190; MetaNetX MNXR95482

2. Guanine Phosphoribosyltransferase, EC 2.4.2.22, 2.4.2.7, 2.4.2.8
   Guanine + 5-Phospho-alpha-D-ribose 1-diphosphate => GMP + Diphosphate  (cytosol)
   Genes: OIW_RS12645
   Rhea 25427; KEGG R01229; MetaNetX MNXR100409

3. Hypoxanthine Phosphoribosyltransferase (Hypoxanthine), EC 2.4.2.8
   Hypoxanthine + 5-Phospho-alpha-D-ribose 1-diphosphate => IMP + Diphosphate  (cytosol)
   Genes: OIW_RS12645
   Rhea 17976; KEGG R01132; MetaNetX MNXR100752

4. uracil phosphoribosyltransferase, EC 2.4.2.9
   5-Phospho-alpha-D-ribose 1-diphosphate + uracil => Diphosphate + UMP  (cytosol)
   Genes: (OIW_RS08230 or OIW_RS15285) and OIW_RS08230
   KEGG R00966; MetaNetX MNXR105142

Subsystem: Nucleotide salvage pathway